A KEGG organism pathway
Organism: Leptodesmis sichuanensis (Prokaryotes > Bacteria > Cyanobacteriota > Leptodesmis)
Derived from the reference map by orthology, which does not show that the pathway is active here.

## Reaction sequence 1 (genes listed for only part of it)
Step 1: Sulfate => Adenylyl sulfate. ATP + Sulfate <=> Diphosphate + Adenylyl sulfate (R00529, EC 2.7.7.4). Catalysed by sulfate adenylyltransferase: sat (KIK02_07085).
Step 2: Adenylyl sulfate => 3'-Phosphoadenylyl sulfate. Reaction R00509. No gene is listed for this step.
Step 3: 3'-Phosphoadenylyl sulfate => Sulfite. Thioredoxin + 3'-Phosphoadenylyl sulfate <=> Thioredoxin disulfide + Sulfite + Adenosine 3',5'-bisphosphate (R02021, EC 1.8.4.8). Catalysed by phosphoadenosine phosphosulfate reductase: KIK02_16235, cysH (KIK02_23585).
Step 4: Sulfite => Hydrogen sulfide. Hydrogen sulfide + 6 Oxidized ferredoxin + 3 H2O <=> Sulfite + 6 Reduced ferredoxin + 6 H+ (R00859, EC 1.8.7.1). Catalysed by sulfite reductase (ferredoxin): sir (KIK02_10735).

## Further reactions
  Hydrogen sulfide => L-Cysteine. O-Acetyl-L-serine + Hydrogen sulfide <=> L-Cysteine + Acetate (R00897, EC 2.5.1.47). Catalysed by cysteine synthase: cysK (KIK02_05790), KIK02_06080, cysK (KIK02_22060).

The pathway described above: Sulfur cycle - Leptodesmis sichuanensis
KEGG pathway lsc01320
Class: Pathway map

Sulfur is one of the six most common chemical elements CHNOPS that constitute living organisms. This map shows a biogeochemical cycle of sulfur compounds and how different microorganisms are responsible for chemical transformations under different environments including atmospheric, hydrospheric and lithospheric environments. Details of chemical reactions and responsible enzymes are shown in map00920 for Sulfur metabolism. Here chemical transformations are represented by KEGG modules, including sulfur reduction from elemental sulfur to hydrogen sulfide by sulfur-reducing bacteria and archaea, sulfide oxidation from hydrogen sulfide to elemental sulfur by sulfur-oxidizing phototrophs, sulfur oxidataion from thiosulfate to sulfate by sulfur-oxidizing chemotrophs, dissimilatory sulfate reduction by sulfate-reducing bacteria and archaea, and assimilatory sulfate reduction by both prokaryotes and eukaryotes excluding animals.

## Modules complete in this genome
  Cysteine biosynthesis, serine => cysteine (M00021)
